Pathway: Nucleotide metabolism - Acetobacterium woodii
KEGG pathway awo01232
Organism: Acetobacterium woodii (Prokaryotes > Bacteria > Clostridia > Acetobacterium)
Genes are placed on KEGG's reference pathway by orthology. The organism may not use every step.
Class: Pathway map

## Guanine ribonucleotide biosynthesis, IMP => GDP,GTP (module M00050, complete in this genome)
Step 1: IMP => Xanthosine 5'-phosphate. IMP + NAD+ + H2O <=> Xanthosine 5'-phosphate + NADH + H+ (R01130, EC 1.1.1.205). Catalysed by IMP dehydrogenase: guaB1 (Awo_c01300), guaB2 (Awo_c29590).
Step 2: Xanthosine 5'-phosphate => GMP. ATP + Xanthosine 5'-phosphate + Ammonia <=> AMP + Diphosphate + GMP (R01230, EC 6.3.5.2). Catalysed by GMP synthase (glutamine-hydrolysing): guaA1 (Awo_c23070), guaA2 (Awo_c29580). Alternatively: ATP + Xanthosine 5'-phosphate + L-Glutamine + H2O <=> AMP + Diphosphate + GMP + L-Glutamate (R01231, EC 6.3.5.2). Catalysed by GMP synthase (glutamine-hydrolysing): guaA1, guaA2.
Step 3: GMP <=> GDP. ATP + GMP <=> ADP + GDP (R00332, EC 2.7.4.8). Catalysed by guanylate kinase: gmk (Awo_c21650).
Step 4: GDP <=> GTP. ATP + GDP <=> ADP + GTP (R00330, EC 2.7.4.6). Catalysed by nucleoside-diphosphate kinase: ndk (Awo_c15120).

## Pyrimidine ribonucleotide biosynthesis, UMP => UDP/UTP,CDP/CTP (module M00052, complete in this genome)
Step 1: UMP <=> UDP. ATP + UMP <=> ADP + UDP (R00158, EC 2.7.4.22). Catalysed by uridylate kinase: pyrH (Awo_c19410).
Step 2: UDP <=> UTP. ATP + UDP <=> ADP + UTP (R00156, EC 2.7.4.6). Catalysed by nucleoside-diphosphate kinase: ndk.
Step 3: UTP => CTP. ATP + UTP + Ammonia <=> ADP + Orthophosphate + CTP (R00571, EC 6.3.4.2). Catalysed by CTP synthase: pyrG (Awo_c29740). Alternatively: ATP + UTP + L-Glutamine + H2O <=> ADP + Orthophosphate + CTP + L-Glutamate (R00573, EC 6.3.4.2). Catalysed by CTP synthase: pyrG.
Step 4: CTP <=> CDP. ATP + CDP <=> ADP + CTP (R00570, EC 2.7.4.6). Catalysed by nucleoside-diphosphate kinase: ndk.

## Adenine ribonucleotide biosynthesis, IMP => ADP,ATP (module M00049, complete in this genome)
Step 1: IMP => N6-(1,2-Dicarboxyethyl)-AMP. GTP + IMP + L-Aspartate <=> GDP + Orthophosphate + N6-(1,2-Dicarboxyethyl)-AMP (R01135, EC 6.3.4.4). Catalysed by adenylosuccinate synthase: purA (Awo_c01940).
Step 2: N6-(1,2-Dicarboxyethyl)-AMP => AMP. N6-(1,2-Dicarboxyethyl)-AMP <=> Fumarate + AMP (R01083, EC 4.3.2.2). Catalysed by adenylosuccinate lyase: purB (Awo_c19590).
Step 3: AMP <=> ADP. ATP + AMP <=> 2 ADP (R00127, EC 2.7.4.3). Catalysed by adenylate kinase: adk (Awo_c28430).
Step 4: ADP <=> ATP. ATP + NDP <=> ADP + Nucleoside triphosphate (R00331, EC 2.7.4.6). Catalysed by nucleoside-diphosphate kinase: ndk.

## Deoxyribonucleotide biosynthesis, ADP/GDP/CDP/UDP => dATP/dGTP/dCTP/dUTP (module M00053, partly present)
Step 1: ADP => dADP. dADP + Thioredoxin disulfide + H2O <=> Thioredoxin + ADP (R02017, EC 1.17.4.1). Catalysed by ribonucleoside-diphosphate reductase alpha chain: nrdJ (Awo_c19660).
Step 2: dADP <=> dATP. ATP + dADP <=> ADP + dATP (R01137, EC 2.7.4.6). Catalysed by nucleoside-diphosphate kinase: ndk.
Step 3: New starting compound: GDP => dGDP. dGDP + Thioredoxin disulfide + H2O <=> GDP + Thioredoxin (R02019, EC 1.17.4.1). Catalysed by ribonucleoside-diphosphate reductase alpha chain: nrdJ.
Step 4: dGDP <=> dGTP. ATP + dGDP <=> ADP + dGTP (R01857, EC 2.7.4.6). Catalysed by nucleoside-diphosphate kinase: ndk.
Step 5: New starting compound: CDP => dCDP. dCDP + Thioredoxin disulfide + H2O <=> Thioredoxin + CDP (R02024, EC 1.17.4.1). Catalysed by ribonucleoside-diphosphate reductase alpha chain: nrdJ.
Step 6: dCDP <=> dCTP. ATP + dCDP <=> ADP + dCTP (R02326, EC 2.7.4.6). Catalysed by nucleoside-diphosphate kinase: ndk.
Step 7: New starting compound: UDP <=> dUDP. dUDP + Thioredoxin disulfide + H2O <=> Thioredoxin + UDP (R02018, EC 1.17.4.1). Catalysed by ribonucleoside-diphosphate reductase alpha chain: nrdJ.
Step 8: dUDP <=> dUTP. ATP + dUDP <=> ADP + dUTP (R02331, EC 2.7.4.6). Catalysed by nucleoside-diphosphate kinase: ndk.

## Pyrimidine deoxyribonucleotide biosynthesis, UDP => dTTP (module M00938, partly present)
Step 1: UDP <=> dUDP. Reaction R02018 (nrdJ), as in step 7 of module M00053.
Step 2: dUDP <=> dUTP. Reaction R02331 (ndk), as in step 8 of module M00053.
Step 3: dUTP => dUMP. dUTP + H2O <=> dUMP + Diphosphate (R02100, EC 3.6.1.23). Catalysed by dUTP diphosphatase: dut1 (Awo_c14430), dut2 (Awo_c19520).
Step 4: dUMP => dTMP. dUMP + 5,10-Methylenetetrahydrofolate <=> Dihydrofolate + dTMP (R02101, EC 2.1.1.45). Catalysed by thymidylate synthase: thyA (Awo_c15950). Alternatively: 5,10-Methylenetetrahydrofolate + dUMP + NADPH + H+ <=> Tetrahydrofolate + dTMP + NADP+ (R06613, EC 2.1.1.148). Catalysed by thymidylate synthase (FAD): thyX (Awo_c11000).
Step 5: dTMP => dTDP. Reaction R02094. No gene is listed for this step.
Step 6: dTDP <=> dTTP. ATP + dTDP <=> ADP + dTTP (R02093, EC 2.7.4.6). Catalysed by nucleoside-diphosphate kinase: ndk.

## Further reactions
  IMP => Inosine. IMP + H2O <=> Inosine + Orthophosphate (R01126, EC 3.1.3.5). Catalysed by 5'-nucleotidase: Awo_c01820; 5'-nucleotidase: Awo_c00480; 5'-nucleotidase / UDP-sugar diphosphatase: Awo_c13900.
  AMP => Adenosine. AMP + H2O <=> Adenosine + Orthophosphate (R00183, EC 3.1.3.5). Catalysed by 5'-nucleotidase: Awo_c01820; 5'-nucleotidase: Awo_c00480; 5'-nucleotidase / UDP-sugar diphosphatase: Awo_c13900.
  Hypoxanthine => Xanthine. Hypoxanthine + NAD+ + H2O <=> Xanthine + NADH + H+ (R01768, EC 1.17.1.4). Catalysed by xanthine dehydrogenase small subunit: xdhA2 (Awo_c33560); xanthine dehydrogenase large subunit: xdhB (Awo_c33550).
  GMP => Guanosine. GMP + H2O <=> Guanosine + Orthophosphate (R01227, EC 3.1.3.5). Catalysed by 5'-nucleotidase: Awo_c01820; 5'-nucleotidase: Awo_c00480; 5'-nucleotidase / UDP-sugar diphosphatase: Awo_c13900.
  Adenine <=> AMP. AMP + Diphosphate <=> Adenine + 5-Phospho-alpha-D-ribose 1-diphosphate (R00190, EC 2.4.2.7). Catalysed by adenine phosphoribosyltransferase: apt (Awo_c21800).
  Adenine => Hypoxanthine. Adenine + H2O <=> Hypoxanthine + Ammonia (R01244, EC 3.5.4.2). Catalysed by adenine deaminase: ade1 (Awo_c23100), ade2 (Awo_c28000).
  Hypoxanthine => IMP. IMP + Diphosphate <=> Hypoxanthine + 5-Phospho-alpha-D-ribose 1-diphosphate (R01132, EC 2.4.2.8). Catalysed by hypoxanthine phosphoribosyltransferase: hprT (Awo_c29830).
  dGTP => Deoxyguanosine. dGTP + H2O <=> Deoxyguanosine + Triphosphate (R01856, EC 3.1.5.1). Catalysed by dGTPase: dgt (Awo_c08830).
  dGMP => Deoxyguanosine. dGMP + H2O <=> Deoxyguanosine + Orthophosphate (R01968, EC 3.1.3.5). Catalysed by 5'-nucleotidase: Awo_c01820; 5'-nucleotidase: Awo_c00480; 5'-nucleotidase / UDP-sugar diphosphatase: Awo_c13900.
  Guanine => GMP. GMP + Diphosphate <=> Guanine + 5-Phospho-alpha-D-ribose 1-diphosphate (R01229, EC 2.4.2.22, 2.4.2.8). Catalysed by hypoxanthine phosphoribosyltransferase: hprT; xanthine phosphoribosyltransferase: Awo_c25630.
  dGMP <=> dGDP. ATP + dGMP <=> ADP + dGDP (R02090, EC 2.7.4.8). Catalysed by guanylate kinase: gmk.
  Uracil => UMP. UMP + Diphosphate <=> Uracil + 5-Phospho-alpha-D-ribose 1-diphosphate (R00966, EC 2.4.2.9). Catalysed by uracil phosphoribosyltransferase: upp (Awo_c14180).
  UMP => Uridine. UMP + H2O <=> Uridine + Orthophosphate (R00963, EC 3.1.3.5). Catalysed by 5'-nucleotidase: Awo_c01820; 5'-nucleotidase: Awo_c00480; 5'-nucleotidase / UDP-sugar diphosphatase: Awo_c13900.
  CMP => Cytidine. CMP + H2O <=> Cytidine + Orthophosphate (R00511, EC 3.1.3.5). Catalysed by 5'-nucleotidase: Awo_c01820; 5'-nucleotidase: Awo_c00480; 5'-nucleotidase / UDP-sugar diphosphatase: Awo_c13900.
  CMP <=> CDP. ATP + CMP <=> ADP + CDP (R00512, EC 2.7.4.25). Catalysed by CMP/dCMP kinase: cmpK (Awo_c05220), cmk (Awo_c09740).
  dCMP => dUMP. dCMP + H2O <=> dUMP + Ammonia (R01663, EC 3.5.4.12). Catalysed by dCMP deaminase: dctD (Awo_c20540).
  dUMP => Deoxyuridine. dUMP + H2O <=> Deoxyuridine + Orthophosphate (R02102, EC 3.1.3.5). Catalysed by 5'-nucleotidase: Awo_c01820; 5'-nucleotidase: Awo_c00480; 5'-nucleotidase / UDP-sugar diphosphatase: Awo_c13900.
  dCMP => Deoxycytidine. dCMP + H2O <=> Deoxycytidine + Orthophosphate (R01664, EC 3.1.3.5). Catalysed by 5'-nucleotidase: Awo_c01820; 5'-nucleotidase: Awo_c00480; 5'-nucleotidase / UDP-sugar diphosphatase: Awo_c13900.
  dCMP <=> dCDP. ATP + dCMP <=> ADP + dCDP (R01665, EC 2.7.4.25). Catalysed by CMP/dCMP kinase: cmpK, cmk.
  dCTP => dUTP. dCTP + H2O <=> dUTP + Ammonia (R02325, EC 3.5.4.13). Catalysed by dCTP deaminase: dcd (Awo_c12930).
  dTMP => Thymidine. dTMP + H2O <=> Thymidine + Orthophosphate (R01569, EC 3.1.3.5). Catalysed by 5'-nucleotidase: Awo_c01820; 5'-nucleotidase: Awo_c00480; 5'-nucleotidase / UDP-sugar diphosphatase: Awo_c13900.
  dTTP => dTMP. dTTP + H2O <=> dTMP + Diphosphate (R11323, EC 3.6.1.-). Catalysed by nucleoside triphosphate pyrophosphatase: maf (Awo_c20600).
  Xanthine => Xanthosine 5'-phosphate. Xanthosine 5'-phosphate + Diphosphate <=> Xanthine + 5-Phospho-alpha-D-ribose 1-diphosphate (R02142, EC 2.4.2.22, 2.4.2.8). Catalysed by hypoxanthine phosphoribosyltransferase: hprT; xanthine phosphoribosyltransferase: Awo_c25630.
  Xanthosine 5'-phosphate => Xanthosine. Xanthosine 5'-phosphate + H2O <=> Xanthosine + Orthophosphate (R02719, EC 3.1.3.5). Catalysed by 5'-nucleotidase: Awo_c01820; 5'-nucleotidase: Awo_c00480; 5'-nucleotidase / UDP-sugar diphosphatase: Awo_c13900.
  ATP => ADP. ATP + H2O <=> ADP + Orthophosphate (R00086, EC 3.6.1.15). Catalysed by nucleoside-triphosphatase: Awo_c14690.
  ATP => dATP. ATP + Formate <=> dATP + CO2 + H2O (R11634, EC 1.1.98.6). Catalysed by ribonucleoside-triphosphate reductase (formate): nrdD1 (Awo_c04360), nrdD2 (Awo_c04530).
  GTP => dGTP. GTP + Formate <=> dGTP + CO2 + H2O (R11633, EC 1.1.98.6). Catalysed by ribonucleoside-triphosphate reductase (formate): nrdD1, nrdD2.
  UTP => UMP. UTP + H2O <=> UMP + Diphosphate (R00662, EC 3.6.1.-). Catalysed by nucleoside triphosphate pyrophosphatase: maf.
  UTP => dUTP. UTP + Formate <=> dUTP + CO2 + H2O (R11635, EC 1.1.98.6). Catalysed by ribonucleoside-triphosphate reductase (formate): nrdD1, nrdD2.
  CTP => CMP. CTP + H2O <=> CMP + Diphosphate (R00515, EC 3.6.1.-). Catalysed by nucleoside triphosphate pyrophosphatase: maf.
  CTP => dCTP. CTP + Formate <=> dCTP + CO2 + H2O (R11636, EC 1.1.98.6). Catalysed by ribonucleoside-triphosphate reductase (formate): nrdD1, nrdD2.
  XTP => Xanthosine 5'-phosphate. XTP + H2O <=> Xanthosine 5'-phosphate + Diphosphate (R02720, EC 3.6.1.66). Catalysed by XTP/dITP diphosphohydrolase: rdgB (Awo_c03020).
  dIDP <=> dITP. ATP + dIDP <=> ADP + dITP (R03530, EC 2.7.4.6). Catalysed by nucleoside-diphosphate kinase: ndk.
  dITP => 2'-Deoxyinosine 5'-phosphate. dITP + H2O <=> 2'-Deoxyinosine 5'-phosphate + Diphosphate (R03531, EC 3.6.1.66). Catalysed by XTP/dITP diphosphohydrolase: rdgB.
  2'-Deoxyinosine 5'-phosphate => Deoxyinosine. 2'-Deoxyinosine 5'-phosphate + H2O <=> Deoxyinosine + Orthophosphate (R12958, EC 3.1.3.5). Catalysed by 5'-nucleotidase: Awo_c01820; 5'-nucleotidase: Awo_c00480; 5'-nucleotidase / UDP-sugar diphosphatase: Awo_c13900.
  IDP <=> ITP. ATP + IDP <=> ADP + ITP (R00722, EC 2.7.4.6). Catalysed by nucleoside-diphosphate kinase: ndk.
  dAMP <=> dADP. ATP + dAMP <=> ADP + dADP (R01547, EC 2.7.4.3). Catalysed by adenylate kinase: adk.
  dAMP => Deoxyadenosine. dAMP + H2O <=> Deoxyadenosine + Orthophosphate (R02088, EC 3.1.3.5). Catalysed by 5'-nucleotidase: Awo_c01820; 5'-nucleotidase: Awo_c00480; 5'-nucleotidase / UDP-sugar diphosphatase: Awo_c13900.

## Modules complete in this genome
  Adenine ribonucleotide biosynthesis, IMP => ADP,ATP (M00049)
  Guanine ribonucleotide biosynthesis, IMP => GDP,GTP (M00050)
  Pyrimidine ribonucleotide biosynthesis, UMP => UDP/UTP,CDP/CTP (M00052)
